Methylglyoxal Metabolism in an organism or community that the file does not name
Subsystem of SRR9206319.asm1 (Gibbons-Lab/2021_microbiome_course_data), a genome-scale metabolic model of an organism or community that the file does not name. It holds 7 reactions and 15 genes.
The model file names no subsystems; reactions are grouped by the subsystem or pathway that their identifiers have in BiGG, VMH, KEGG or MetaCyc, so a group may be only a fragment of its pathway.

reaction | equation | compartment | EC | gene rule | PMID
Methylglyoxal synthase | Dihydroxyacetone phosphate → Methylglyoxal + Phosphate | cytosol | 4.2.3.3 | k141_297_5 (can also be spontaneous) | -
Aldose reductase (methylglyoxal) | H+ + Methylglyoxal + NADPH → Acetol cytosol + NADP+ | cytosol | 1.1.1.- | k141_192_4 or k141_407_30 or k141_439_7 or k141_459_11 or k141_459_26 or k141_459_28 or k141_459_30 or k141_459_36 or k141_558_1 or k141_586_47 | -
D-Lactaldehyde:NAD+ 1-oxidoreductase | H+ + Methylglyoxal + NADH → D-Lactaldehyde + NAD+ | cytosol | 1.1.1.78, 1.1.1.79 | k141_459_28 or k141_459_30 | -
Lacaldehyde reductase (R-propane-1,2-diol forming) | H+ + D-Lactaldehyde + NADH ⇌ (R)-Propane-1,2-diol + NAD+ | cytosol | 1.1.1.77 | k141_459_28 or k141_529_29 | -
L-Lactaldehyde:NADP+ 1-oxidoreductase | H+ + Methylglyoxal + NADPH → L-Lactaldehyde + NADP+ | cytosol | 1.1.1.283, 1.2.1.49 | k141_459_26 | -
Lactoylglutathione lyase | Reduced glutathione + Methylglyoxal → (R)-S-Lactoylglutathione | cytosol | 4.4.1.5 | k141_477_2 | -
Hydroxyacylglutathione hydrolase | H2O + (R)-S-Lactoylglutathione → Reduced glutathione + H+ + D-Lactate | cytosol | 3.1.2.6 | k141_120_4 or k141_398_9 | -

Genes: k141_192_4, k141_407_30, k141_439_7, k141_459_11, k141_459_26, k141_459_28, k141_459_30, k141_459_36, k141_558_1, k141_586_47, k141_120_4, k141_398_9, k141_529_29, k141_477_2, k141_297_5